One subsystem of Gut microbiome atlas model msp_0986, a genome-scale metabolic model of Coprococcus catus (metagenomic species pangenome msp_0986): 12 reactions.
The model file names no subsystems; reactions are grouped by the subsystem or pathway that their identifiers have in BiGG, VMH, KEGG or MetaCyc, so a group may be only a fragment of its pathway.

reaction | equation | compartment | EC | gene rule | PMID
ATP:D-ribose 5-phosphotransferase | ATP + D-Ribose => ADP + ribose-5-phosphate | cytosol | 2.7.1.15 | - | -
ATP:D-ribose-5-phosphate pyrophosphotransferase | ATP + ribose-5-phosphate => AMP + PRPP | cytosol | 2.7.6.1 | - | -
D-Ribose-5-phosphate ketol-isomerase | ribose-5-phosphate <=> D-Ribulose5-phosphate | cytosol | 5.3.1.6 | - | -
D-Ribulose-5-phosphate 3-epimerase | D-Ribulose5-phosphate <=> D-Xylulose5-phosphate | cytosol | 5.1.3.1 | - | -
D-Ribose 1,5-phosphomutase | Ribose 1-phosphate <=> ribose-5-phosphate | cytosol | 5.4.2.2, 5.4.2.7 | - | -
ATP:2-dehydro-3-deoxy-D-gluconate 6-phosphotransferase | ATP + 2-keto-3-deoxygluconate => ADP + 2-Keto-3-deoxy-6-phosphogluconate | cytosol | 2.7.1.45 | - | -
6-Phospho-D-glucono-1,5-lactone lactonohydrolase | H2O + 6-phospho-D-glucono-1-5-lactone => H+ + 6-Phospho-D-gluconate | cytosol | 3.1.1.31 | - | -
2-Deoxy-D-ribose 1-phosphate 1,5-phosphomutase | deoxyribose-1-phosphate <=> deoxyribose-5-phosphate | cytosol | 5.4.2.7 | - | -
2-Deoxy-D-ribose-5-phosphate acetaldehyde-lyase | deoxyribose-5-phosphate <=> Acetaldehyde + Glyceraldehyde3-phosphate | cytosol | 4.1.2.4 | - | -
Sedoheptulose-7-phosphate:D-glyceraldehyde-3-phosphate | Glyceraldehyde3-phosphate + Sedoheptulose7-phosphate => ribose-5-phosphate + D-Xylulose5-phosphate | cytosol | 2.2.1.1 | - | -
Sedoheptulose-7-phosphate:D-glyceraldehyde-3-phosphate | Glyceraldehyde3-phosphate + Sedoheptulose7-phosphate <=> D-fructose-6-phosphate + D-Erythrose4-phosphate | cytosol | 2.2.1.2 | - | -
Deoxyribokinase | ADP + deoxyribose-5-phosphate <=> ATP + Thyminose | cytosol | 2.7.1.15 | - | -

Subsystem: Pentose phosphate pathway